A KEGG organism pathway
Organism: Campylobacter jejuni subsp. jejuni R14 (Prokaryotes > Bacteria > Campylobacterota > Campylobacter)
Derived from the reference map by orthology, which does not show that the pathway is active here.

## Reaction sequence 1
Step 1: Nitrate => Nitrite. Nitrite + Acceptor + H2O <=> Nitrate + Reduced acceptor (R00798, EC 1.7.99.-). Catalysed by nitrate reductase (cytochrome): H730_04775; nitrate reductase (cytochrome), electron transfer subunit: H730_04790. Alternatively: 2 Ferrocytochrome + Nitrate <=> 2 Ferricytochrome + Nitrite + H2O (R03071, EC 1.9.6.1). Catalysed by nitrate reductase (cytochrome): H730_04775.
Step 2: Nitrite => Ammonia. Ammonia + 2 H2O + 6 Ferricytochrome c <=> Nitrite + 6 Ferrocytochrome c + 6 H+ (R05712, EC 1.7.2.2). Catalysed by nitrite reductase (cytochrome c-552): H730_07735; cytochrome c nitrite reductase small subunit: H730_07740.

## Further reactions
- Ammonia => L-Glutamine. ATP + L-Glutamate + Ammonia <=> ADP + Orthophosphate + L-Glutamine (R00253, EC 6.3.1.2). Catalysed by glutamine synthetase: H730_04405.
- L-Glutamate <=> Ammonia. L-Glutamate + NADP+ + H2O <=> 2-Oxoglutarate + Ammonia + NADPH + H+ (R00248, EC 1.4.1.13). Catalysed by glutamate synthase (NADPH) large chain: H730_00035; glutamate synthase (NADPH) small chain: gltD (H730_00040).
- L-Glutamine => L-Glutamate. 2 L-Glutamate + NADP+ <=> L-Glutamine + 2-Oxoglutarate + NADPH + H+ (R00114, EC 1.4.1.13). Catalysed by glutamate synthase (NADPH) large chain: H730_00035; glutamate synthase (NADPH) small chain: gltD.
- CO2 => HCO3-. HCO3- + H+ <=> CO2 + H2O (R10092, EC 4.2.1.1). Catalysed by carbonic anhydrase: H730_01485.
- 2-Nitropropane => Nitrite. Ethylnitronate + Oxygen + Reduced FMN <=> Acetaldehyde + Nitrite + FMN + H2O (R00025, EC 1.13.12.16). Catalysed by nitronate monooxygenase: H730_07305.
- Nitrile => Ammonia. Nitrile + 2 H2O <=> Carboxylate + Ammonia (R00540, EC 3.5.5.1). Catalysed by nitrilase: H730_06255.

The pathway described above: Nitrogen metabolism - Campylobacter jejuni subsp. jejuni R14
KEGG pathway cjer00910
Class: Metabolism > Energy metabolism

## Modules complete in this genome
- Dissimilatory nitrate reduction, nitrate => ammonia (M00530)
